# Cardiolipin Biosynthesis CL(i-13:0/a-15:0/a-13:0/18:2(9Z,11Z))[rac] (SMP0592410)

Organism: Rattus norvegicus
Category: Metabolite Pathway / Metabolic
Propagated by homology from SMP0363797

## Summary
Cardiolipin (CL) is an important component of the inner mitochondrial membrane where it constitutes about 20% of the total lipid composition. It is essential for the optimal function of numerous enzymes that are involved in mitochondrial energy metabolism (Wikipedia). Cardiolipin biosynthesis occurs mainly in the mitochondria, but there also exists an alternative synthesis route for CDP-diacylglycerol that takes place in the endoplasmic reticulum. This second route may supplement this pathway. All membrane-localized enzymes are coloured dark green in the image. First, dihydroxyacetone phosphate (or glycerone phosphate) from glycolysis is used by the cytosolic enzyme glycerol-3-phosphate dehydrogenase [NAD(+)] to synthesize sn-glycerol 3-phosphate. Second, the mitochondrial outer membrane enzyme glycerol-3-phosphate acyltransferase esterifies an acyl-group to the sn-1 position of sn-glycerol 3-phosphate to form 1-acyl-sn-glycerol 3-phosphate (lysophosphatidic acid or LPA). Third, the enzyme 1-acyl-sn-glycerol-3-phosphate acyltransferase converts LPA into phosphatidic acid (PA or 1,2-diacyl-sn-glycerol 3-phosphate) by esterifying an acyl-group to the sn-2 position of the glycerol backbone. PA is then transferred to the inner mitochondrial membrane to continue cardiolipin synthesis. Fourth, magnesium-dependent phosphatidate cytidylyltransferase catalyzes the conversion of PA into CDP-diacylglycerol. Fifth, CDP-diacylglycerol--glycerol-3-phosphate 3-phosphatidyltransferase synthesizes phosphatidylglycerophosphate (PGP). Sixth, phosphatidylglycerophosphatase and protein-tyrosine phosphatase dephosphorylates PGP to form phosphatidylglycerol (PG). Last, cardiolipin synthase catalyzes the synthesis of cardiolipin by transferring a phosphatidyl group from a second CDP-diacylglycerol to PG. It requires a divalent metal cation cofactor.

## References
PMID 15057822, PMID 22673903, PMID 15489334, PMID 15632090